indole-3-acetate biosynthesis III (bacteria) in an organism or community that the file does not name
Subsystem of filtered-Reactions.tbl (DriesClose/Validation-PaRMMoSaHN), a genome-scale metabolic model of an organism or community that the file does not name. It holds 7 reactions and 1 gene.

1. Acetamide amidohydrolase (rxn00231_c0), EC 3.5.1.4
   H2O + Acetamide → NH3 + Acetate  (cytosol)
   Genes: MAHDIM_01415

2. 2-phenylacetamide amidohydrolase (rxn01843_c0), EC 3.5.1.4
   H2O + H+ + 2-Phenylacetamide → NH3 + PACT  (cytosol)
   Genes: MAHDIM_01415

3. Indole-3-acetamide amidohydrolase (rxn02222_c0), EC 3.5.1.4
   H2O + Indole-3-acetamide → NH3 + Indoleacetate  (cytosol)
   Genes: MAHDIM_01415

4. 4-Guanidinobutanamide amidohydrolase (rxn02275_c0), EC 3.5.1.4
   H2O + 4-Guanidinobutanamide → NH3 + 4-Guanidinobutanoate  (cytosol)
   Genes: MAHDIM_01415

5. AMID5 (rxn03839_c0), EC 3.5.1.4
   H2O + Acrylamide → NH3 + Acrylate  (cytosol)
   Genes: MAHDIM_01415

6. Acylamide aminohydrolase (rxn03869_c0), EC 3.5.1.4
   H2O + Benzamide → NH3 + Benzoate  (cytosol)
   Genes: MAHDIM_01415

7. Monocarboxylic acid amide amidohydrolase (rxn06522_c0), EC 3.5.1.4
   H2O + Monocarboxylic acid amide → NH3 + Carboxylic acid  (cytosol)
   Genes: MAHDIM_01415